One subsystem of GCA_001314995.1 (dienerlab/2026_strain_course), a genome-scale metabolic model of an organism or community that the file does not name: 90 reactions and 16 genes.

1. L-Leucine:2-oxoglutarate aminotransferase, EC 2.6.1.42
   2-Oxoglutarate + L-Leucine <-> L-Glutamate + 4MOP  (cytosol)
   Genes: CP012938_1_1104 or CP012938_1_3938

2. L-Valine:2-oxoglutarate aminotransferase, EC 2.6.1.42
   2-Oxoglutarate + L-Valine <-> L-Glutamate + 3-Methyl-2-oxobutanoate  (cytosol)
   Genes: CP012938_1_1104 or CP012938_1_3938

3. L-Isoleucine:2-oxoglutarate aminotransferase, EC 2.6.1.42
   2-Oxoglutarate + L-Isoleucine <-> L-Glutamate + 3MOP  (cytosol)
   Genes: CP012938_1_1104 or CP012938_1_3938

4. (S)-3-methyl-2-oxopentanoate:NAD+ 2-oxidoreductase (CoA-methylbutanoylating), EC 1.2.1.25
   NAD + CoA + 3MOP -> CO2 + NADH + 2-Methylbutyryl-CoA  (cytosol)
   Genes: CP012938_1_156 or CP012938_1_157

5. 3-methyl-2-oxobutanoate:NAD+ oxidoreductase (CoA-mehtylpropanoylating), EC 1.2.1.25
   NAD + CoA + 3-Methyl-2-oxobutanoate -> CO2 + NADH + Isobutyryl-CoA  (cytosol)
   Genes: CP012938_1_156 or CP012938_1_157

6. 4-methyl-2-oxopentanoate:NAD+ oxidoreductase (CoA-mehtylpropanoylating), EC 1.2.1.25
   NAD + CoA + 4MOP -> CO2 + NADH + Isovaleryl-CoA  (cytosol)
   Genes: CP012938_1_156 or CP012938_1_157

7. Dodecanoyl-[acyl-carrier protein]:malonyl-CoA C-acyltransferase(decarboxylating, oxoacyl- and enoyl-reducing), EC 2.3.1.85, 2.3.1.86
   H+ + NADH + (2E)-Dodecenoyl-[acp] -> NAD + Dodecanoyl-ACP  (cytosol)
   Genes: CP012938_1_1616 or CP012938_1_2779 or CP012938_1_3602 or CP012938_1_3805

8. dodecanoyl-[acyl-carrier-protein]:malonyl-[acyl-carrier-protein] C-acyltransferase (decarboxylating), EC 2.3.1.85, 2.3.1.86
   H+ + Dodecanoyl-ACP + Malonyl-acyl-carrierprotein- -> CO2 + 3-oxotetradecanoyl-acp + ACP  (cytosol)
   Genes: CP012938_1_2779 or CP012938_1_3429 or CP012938_1_3602 or CP012938_1_3805 or CP012938_1_3885 or CP012938_1_4008 or CP012938_1_536

9. (3R)-3-Hydroxytetradecanoyl-[acyl-carrier-protein]:NADP+ oxidoreductase, EC 2.3.1.85, 2.3.1.86
   NADP + HMA <-> H+ + NADPH + 3-oxotetradecanoyl-acp  (cytosol)
   Genes: CP012938_1_2779 or CP012938_1_3602 or CP012938_1_3805 or CP012938_1_4009

10. Dodecanoyl-[acyl-carrier-protein] hydrolase, EC 3.1.2.21
   H2O + Dodecanoyl-ACP -> H+ + ACP + ddca  (cytosol)
   Genes: CP012938_1_2614 or CP012938_1_521

11. (3R)-3-Hydroxybutanoyl-[acyl-carrier-protein] hydro-lyase, EC 4.2.1.59
   (R)-3-Hydroxybutanoyl-[acyl-carrier protein] -> H2O + But-2-enoyl-[acyl-carrier protein]  (cytosol)
   Genes: CP012938_1_4413

12. Butyryl-[acyl-carrier protein]:malonyl-CoA C-acyltransferase(decarboxylating, oxoacyl- and enoyl-reducing), EC 2.3.1.85, 2.3.1.86
   H+ + NADH + But-2-enoyl-[acyl-carrier protein] -> NAD + Butyryl-ACP  (cytosol)
   Genes: CP012938_1_1616 or CP012938_1_2779 or CP012938_1_3602 or CP012938_1_3805

13. butyryl-[acyl-carrier protein]:malonyl-[acyl-carrier-protein] C-acyltransferase (decarboxylating), EC 2.3.1.85, 2.3.1.86
   H+ + Butyryl-ACP + Malonyl-acyl-carrierprotein- -> CO2 + 3-Oxohexanoyl-[acp] + ACP  (cytosol)
   Genes: CP012938_1_2779 or CP012938_1_3429 or CP012938_1_3602 or CP012938_1_3805 or CP012938_1_3885 or CP012938_1_4008 or CP012938_1_536

14. (3R)-3-Hydroxyhexanoyl-[acyl-carrier-protein]:NADP+ oxidoreductase, EC 2.3.1.85, 2.3.1.86
   NADP + D-3-Hydroxyhexanoyl-[acp] <-> H+ + NADPH + 3-Oxohexanoyl-[acp]  (cytosol)
   Genes: CP012938_1_2779 or CP012938_1_3602 or CP012938_1_3805 or CP012938_1_4009

15. Butyryl-[acyl-carrier protein]:malonyl-CoA C-acyltransferase(decarboxylating, oxoacyl- and enoyl-reducing and thioester-hydrolysing), EC 1.3.1.10, 1.3.1.104, 1.3.1.39
   H+ + NADPH + But-2-enoyl-[acyl-carrier protein] -> NADP + Butyryl-ACP  (cytosol)
   Genes: CP012938_1_1616

16. 3-hydroxyacyl-[acyl-carrier-protein] dehydratase (n-C4:0), EC 4.2.1.59
   (R)-3-Hydroxyacyl-[acyl-carrier protein] <-> H2O + But-2-enoyl-[acyl-carrier protein]  (cytosol)
   Genes: CP012938_1_4413

17. (3R)-3-Hydroxybutanoyl-[acyl-carrier-protein] hydro-lyase, EC 2.3.1.85, 2.3.1.86
   D-3-Hydroxyhexanoyl-[acp] <-> H2O + (2E)-Hexenoyl-[acp]  (cytosol)
   Genes: CP012938_1_2779 or CP012938_1_3602 or CP012938_1_3805 or CP012938_1_4413

18. Hexanoyl-[acyl-carrier protein]:malonyl-CoA C-acyltransferase(decarboxylating, oxoacyl- and enoyl-reducing), EC 2.3.1.85, 2.3.1.86
   H+ + NADH + (2E)-Hexenoyl-[acp] -> NAD + Hexanoyl-ACP  (cytosol)
   Genes: CP012938_1_1616 or CP012938_1_2779 or CP012938_1_3602 or CP012938_1_3805

19. hexanoyl-[acyl-carrier protein]:malonyl-[acyl-carrier-protein] C-acyltransferase (decarboxylating), EC 2.3.1.85, 2.3.1.86
   H+ + Hexanoyl-ACP + Malonyl-acyl-carrierprotein- -> CO2 + 3-oxooctanoyl-acp + ACP  (cytosol)
   Genes: CP012938_1_2779 or CP012938_1_3429 or CP012938_1_3602 or CP012938_1_3805 or CP012938_1_3885 or CP012938_1_4008 or CP012938_1_536

20. (3R)-3-Hydroxyoctanoyl-[acyl-carrier-protein]:NADP+ oxidoreductase, EC 2.3.1.85, 2.3.1.86
   NADP + (R)-3-Hydroxyoctanoyl-[acyl-carrier protein] <-> H+ + NADPH + 3-oxooctanoyl-acp  (cytosol)
   Genes: CP012938_1_2779 or CP012938_1_3602 or CP012938_1_3805 or CP012938_1_4009

21. Hexanoyl-[acyl-carrier protein]:oxoacyl- and enoyl-reducing and thioester-hydrolysing), EC 2.3.1.85, 2.3.1.86
   H+ + NADPH + (2E)-Hexenoyl-[acp] -> NADP + Hexanoyl-ACP  (cytosol)
   Genes: CP012938_1_1616 or CP012938_1_2779 or CP012938_1_3602 or CP012938_1_3805

22. (3R)-3-Hydroxypalmitoyl-[acyl-carrier-protein] hydro-lyase, EC 2.3.1.85, 2.3.1.86
   R-3-hydroxypalmitoyl-acyl-carrierprotein- <-> H2O + (2E)-Hexadecenoyl-[acp]  (cytosol)
   Genes: CP012938_1_2779 or CP012938_1_3602 or CP012938_1_3805 or CP012938_1_4413

23. Hexadecanoyl-[acyl-carrier protein]:malonyl-CoA C-acyltransferase(decarboxylating, oxoacyl- and enoyl-reducing), EC 2.3.1.85, 2.3.1.86
   H+ + NADH + (2E)-Hexadecenoyl-[acp] -> NAD + hexadecanoyl-acp  (cytosol)
   Genes: CP012938_1_1616 or CP012938_1_2779 or CP012938_1_3602 or CP012938_1_3805

24. Hexadecanoyl-[acyl-carrier protein:malonyl-CoA C-acyltransferase(decarboxylating, oxoacyl- and enoyl-reducing and thioester-hydrolysing), EC 2.3.1.85, 2.3.1.86
   H+ + NADPH + (2E)-Hexadecenoyl-[acp] -> NADP + hexadecanoyl-acp  (cytosol)
   Genes: CP012938_1_1616 or CP012938_1_2779 or CP012938_1_3602 or CP012938_1_3805

25. trans hexadecenoyl-[acp] reductase, EC 1.3.1.9
   H+ + NADH + (2E)-Hexadecenoyl-[acp] -> NAD + Palmitoyl-ACP  (cytosol)
   Genes: CP012938_1_1616

26. trans hexadecenoyl-[acp] reductase (NADPH, B-specific), EC 1.3.1.10, 1.3.1.104, 1.3.1.39
   H+ + NADPH + (2E)-Hexadecenoyl-[acp] <-> NADP + Palmitoyl-ACP  (cytosol)
   Genes: CP012938_1_1616

27. (3R)-3-Hydroxybutanoyl-[acyl-carrier-protein] hydro-lyase, EC 2.3.1.85, 2.3.1.86
   (R)-3-Hydroxyoctanoyl-[acyl-carrier protein] -> H2O + (2E)-Octenoyl-[acp]  (cytosol)
   Genes: CP012938_1_2779 or CP012938_1_3602 or CP012938_1_3805 or CP012938_1_4413

28. Octanoyl-[acyl-carrier protein]:malonyl-CoA C-acyltransferase(decarboxylating, oxoacyl- and enoyl-reducing), EC 2.3.1.85, 2.3.1.86
   H+ + NADH + (2E)-Octenoyl-[acp] -> NAD + Octanoyl-ACP  (cytosol)
   Genes: CP012938_1_1616 or CP012938_1_2779 or CP012938_1_3602 or CP012938_1_3805

29. Octanoyl-[acyl-carrier protein]:malonyl-[acyl-carrier-protein] C-acyltransferase (decarboxylating), EC 2.3.1.85, 2.3.1.86
   H+ + Octanoyl-ACP + Malonyl-acyl-carrierprotein- -> CO2 + 3-oxodecanoyl-acp + ACP  (cytosol)
   Genes: CP012938_1_2779 or CP012938_1_3429 or CP012938_1_3602 or CP012938_1_3805 or CP012938_1_3885 or CP012938_1_4008 or CP012938_1_536

30. (3R)-3-Hydroxydecanoyl-[acyl-carrier-protein]:NADP+ oxidoreductase, EC 2.3.1.85, 2.3.1.86
   H+ + NADPH + 3-oxodecanoyl-acp -> NADP + (R)-3-Hydroxydecanoyl-[acyl-carrier protein]  (cytosol)
   Genes: CP012938_1_2779 or CP012938_1_3602 or CP012938_1_3805 or CP012938_1_4009

31. (3R)-3-Hydroxybutanoyl-[acyl-carrier-protein] hydro-lyase, EC 2.3.1.85, 2.3.1.86
   (R)-3-Hydroxydecanoyl-[acyl-carrier protein] <-> H2O + (2E)-Decenoyl-[acp]  (cytosol)
   Genes: CP012938_1_2779 or CP012938_1_3602 or CP012938_1_3805 or CP012938_1_4413

32. Decanoyl-[acyl-carrier protein]:malonyl-CoA C-acyltransferase(decarboxylating, oxoacyl- and enoyl-reducing), EC 2.3.1.85, 2.3.1.86
   H+ + NADH + (2E)-Decenoyl-[acp] -> NAD + Decanoyl-ACP  (cytosol)
   Genes: CP012938_1_1616 or CP012938_1_2779 or CP012938_1_3602 or CP012938_1_3805

33. Decanoyl-[acyl-carrier protein]:malonyl-[acyl-carrier-protein] C-acyltransferase (decarboxylating), EC 2.3.1.85, 2.3.1.86
   H+ + Decanoyl-ACP + Malonyl-acyl-carrierprotein- -> CO2 + 3-oxododecanoyl-acp + ACP  (cytosol)
   Genes: CP012938_1_2779 or CP012938_1_3429 or CP012938_1_3602 or CP012938_1_3805 or CP012938_1_3885 or CP012938_1_4008 or CP012938_1_536

34. (3R)-3-Hydroxydodecanoyl-[acyl-carrier-protein]:NADP+ oxidoreductase, EC 2.3.1.85, 2.3.1.86
   NADP + D-3-Hydroxydodecanoyl-[acp] <-> H+ + NADPH + 3-oxododecanoyl-acp  (cytosol)
   Genes: CP012938_1_2779 or CP012938_1_3602 or CP012938_1_3805 or CP012938_1_4009

35. fatty-acyl-ACP hydrolase, EC 3.1.2.14
   H2O + Decanoyl-ACP -> H+ + ACP + Decanoate  (cytosol)

36. Decanoyl-[acyl-carrier protein]:malonyl-CoA C-acyltransferase(decarboxylating, oxoacyl- and enoyl-reducing and thioester-hydrolysing), EC 2.3.1.85, 2.3.1.86
   H+ + NADPH + (2E)-Decenoyl-[acp] -> NADP + Decanoyl-ACP  (cytosol)
   Genes: CP012938_1_1616 or CP012938_1_2779 or CP012938_1_3602 or CP012938_1_3805

37. fatty-acyl-ACP hydrolase, EC 3.1.2.14
   H2O + Octanoyl-ACP -> H+ + ACP + octanoate  (cytosol)

38. Octanoyl-[acyl-carrier protein]:malonyl-CoA C-acyltransferase(decarboxylating, oxoacyl- and enoyl-reducing and thioester-hydrolysing), EC 2.3.1.85, 2.3.1.86
   H+ + NADPH + (2E)-Octenoyl-[acp] -> NADP + Octanoyl-ACP  (cytosol)
   Genes: CP012938_1_1616 or CP012938_1_2779 or CP012938_1_3602 or CP012938_1_3805

39. (3R)-3-Hydroxypalmitoyl-[acyl-carrier-protein] hydro-lyase, EC 2.3.1.85, 2.3.1.86
   HMA <-> H2O + (2E)-Tetradecenoyl-[acp]  (cytosol)
   Genes: CP012938_1_2779 or CP012938_1_3602 or CP012938_1_3805 or CP012938_1_4413

40. Tetradecanoyl-[acyl-carrier protein]:malonyl-CoA C-acyltransferase(decarboxylating, oxoacyl- and enoyl-reducing), EC 2.3.1.85, 2.3.1.86
   H+ + NADH + (2E)-Tetradecenoyl-[acp] -> NAD + Myristoyl-ACP  (cytosol)
   Genes: CP012938_1_1616 or CP012938_1_2779 or CP012938_1_3602 or CP012938_1_3805

41. Tetradecanoyl-[acyl-carrier protein]:malonyl-[acyl-carrier-protein] C-acyltransferase (decarboxylating), EC 2.3.1.85, 2.3.1.86
   H+ + Myristoyl-ACP + Malonyl-acyl-carrierprotein- -> CO2 + 3-oxohexadecanoyl-acp + ACP  (cytosol)
   Genes: CP012938_1_2779 or CP012938_1_3429 or CP012938_1_3602 or CP012938_1_3805 or CP012938_1_3885 or CP012938_1_4008 or CP012938_1_536

42. (3R)-3-Hydroxypalmitoyl-[acyl-carrier-protein]:NADP+ oxidoreductase, EC 2.3.1.85, 2.3.1.86
   NADP + R-3-hydroxypalmitoyl-acyl-carrierprotein- <-> H+ + NADPH + 3-oxohexadecanoyl-acp  (cytosol)
   Genes: CP012938_1_2779 or CP012938_1_3602 or CP012938_1_3805 or CP012938_1_4009

43. fatty-acyl-ACP hydrolase, EC 3.1.2.14
   H2O + Myristoyl-ACP -> H+ + ACP + Myristic acid  (cytosol)

44. Tetradecanoyl-[acyl-carrier protein]:malonyl-CoA C-acyltransferase(decarboxylating, oxoacyl- and enoyl-reducing and thioester-hydrolysing), EC 2.3.1.85, 2.3.1.86
   H+ + NADPH + (2E)-Tetradecenoyl-[acp] -> NADP + Myristoyl-ACP  (cytosol)
   Genes: CP012938_1_1616 or CP012938_1_2779 or CP012938_1_3602 or CP012938_1_3805

45. (3R)-3-Hydroxybutanoyl-[acyl-carrier protein]:NADP+ oxidoreductase, EC 2.3.1.85, 2.3.1.86
   NADP + (R)-3-Hydroxybutanoyl-[acyl-carrier protein] <-> H+ + NADPH + Acetoacetyl-ACP  (cytosol)
   Genes: CP012938_1_2779 or CP012938_1_3602 or CP012938_1_3805 or CP012938_1_4009

46. Acyl-[acyl-carrier-protein]:malonyl-[acyl-carrier-protein] C-acyltransferase (decarboxylating), EC 2.3.1.85, 2.3.1.86
   H+ + Malonyl-acyl-carrierprotein- + Acetyl-ACP -> CO2 + Acetoacetyl-ACP + ACP  (cytosol)
   Genes: CP012938_1_2779 or CP012938_1_3429 or CP012938_1_3602 or CP012938_1_3805 or CP012938_1_3885 or CP012938_1_4008 or CP012938_1_536

47. Dodecanoyl-[acyl-carrier protein]: malonyl-CoA C-acyltransferase(decarboxylating, oxoacyl- and enoyl-reducing and thioester-hydrolysing), EC 2.3.1.85, 2.3.1.86
   H+ + NADPH + (2E)-Dodecenoyl-[acp] -> NADP + Dodecanoyl-ACP  (cytosol)
   Genes: CP012938_1_1616 or CP012938_1_2779 or CP012938_1_3602 or CP012938_1_3805

48. 4-methyl-3-oxo-hexanoyl-ACP:NADP+ oxidoreductase, EC 1.1.1.100
   H+ + NADPH + 4-methyl-3-oxo-hexanoyl-ACP <-> NADP + 4-methyl-3-hydroxy-hexanoyl-ACP  (cytosol)
   Genes: CP012938_1_4009

49. 6-methyl-3-oxo-octanoyl-ACP:NADP+ oxidoreductase, EC 1.1.1.100
   H+ + NADPH + 6-methyl-3-oxo-octanoyl-ACP <-> NADP + 6-methyl-3-hydroxy-octanoyl-ACP  (cytosol)
   Genes: CP012938_1_4009

50. 8-methyl-3-oxo-decanoyl-ACP:NADP+ oxidoreductase, EC 1.1.1.100
   H+ + NADPH + 8-methyl-3-oxo-decanoyl-ACP <-> NADP + 8-methyl-3-hydroxy-decanoyl-ACP  (cytosol)
   Genes: CP012938_1_4009

51. 10-methyl-3-oxo-dodecanoyl-ACP:NADP+ oxidoreductase, EC 1.1.1.100
   H+ + NADPH + 10-methyl-3-oxo-dodecanoyl-ACP <-> NADP + 10-methyl-3-hydroxy-dodecanoyl-ACP  (cytosol)
   Genes: CP012938_1_4009

52. 12-methyl-3-oxo-tetra-decanoyl-ACP:NADP+ oxidoreductase, EC 1.1.1.100
   H+ + NADPH + 12-methyl-3-oxo-tetra-decanoyl-ACP <-> NADP + 12-methyl-3-hydroxy-tetra-decanoyl-ACP  (cytosol)
   Genes: CP012938_1_4009

53. 14-methyl-3-oxo-hexa-decanoyl-ACP:NADP+ oxidoreductase, EC 1.1.1.100
   H+ + NADPH + 14-methyl-3-oxo-hexa-decanoyl-ACP <-> NADP + 14-methyl-3-hydroxy-hexa-decanoyl-ACP  (cytosol)
   Genes: CP012938_1_4009

54. 5-methyl-3-oxo-hexanoyl-ACP:NADP+ oxidoreductase, EC 1.1.1.100
   H+ + NADPH + 5-methyl-3-oxo-hexanoyl-ACP <-> NADP + 5-methyl-3-hydroxy-hexanoyl-ACP  (cytosol)
   Genes: CP012938_1_4009

55. 7-methyl-3-oxo-octanoyl-ACP:NADP+ oxidoreductase, EC 1.1.1.100
   H+ + NADPH + 7-methyl-3-oxo-octanoyl-ACP <-> NADP + 7-methyl-3-hydroxy-octanoyl-ACP  (cytosol)
   Genes: CP012938_1_4009

56. 9-methyl-3-oxo-decanoyl-ACP:NADP+ oxidoreductase, EC 1.1.1.100
   H+ + NADPH + 9-methyl-3-oxo-decanoyl-ACP <-> NADP + 9-methyl-3-hydroxy-decanoyl-ACP  (cytosol)
   Genes: CP012938_1_4009

57. 11-methyl-3-oxo-dodecanoyl-ACP:NADP+ oxidoreductase, EC 1.1.1.100
   H+ + NADPH + 11-methyl-3-oxo-dodecanoyl-ACP <-> NADP + 11-methyl-3-hydroxy-dodecanoyl-ACP  (cytosol)
   Genes: CP012938_1_4009

58. 13-methyl-3-oxo-tetra-decanoyl-ACP:NADP+ oxidoreductase, EC 1.1.1.100
   H+ + NADPH + 13-methyl-3-oxo-tetra-decanoyl-ACP <-> NADP + 13-methyl-3-hydroxy-tetra-decanoyl-ACP  (cytosol)
   Genes: CP012938_1_4009

59. 15-methyl-3-oxo-hexa-decanoyl-ACP:NADP+ oxidoreductase, EC 1.1.1.100
   H+ + NADPH + 15-methyl-3-oxo-hexa-decanoyl-ACP <-> NADP + 15-methyl-3-hydroxy-hexa-decanoyl-ACP  (cytosol)
   Genes: CP012938_1_4009

60. 4-methyl-3-oxo-pentanoyl-ACP:NADP+ oxidoreductase, EC 1.1.1.100
   H+ + NADPH + 4-methyl-3-oxo-pentanoyl-ACP <-> NADP + 4-methyl-3-hydroxy-pentanoyl-ACP  (cytosol)
   Genes: CP012938_1_4009

61. 6-methyl-3-oxo-heptanoyl-ACP:NADP+ oxidoreductase, EC 1.1.1.100
   H+ + NADPH + 6-methyl-3-oxo-heptanoyl-ACP <-> NADP + 6-methyl-3-hydroxy-heptanoyl-ACP  (cytosol)
   Genes: CP012938_1_4009

62. 8-methyl-3-oxo-nonanoyl-ACP:NADP+ oxidoreductase, EC 1.1.1.100
   H+ + NADPH + 8-methyl-3-oxo-nonanoyl-ACP <-> NADP + 8-methyl-3-hydroxy-nonanoyl-ACP  (cytosol)
   Genes: CP012938_1_4009

63. 10-methyl-3-oxo-undecanoyl-ACP:NADP+ oxidoreductase, EC 1.1.1.100
   H+ + NADPH + 10-methyl-3-oxo-undecanoyl-ACP <-> NADP + 10-methyl-3-hydroxy-undecanoyl-ACP  (cytosol)
   Genes: CP012938_1_4009

64. 12-methyl-3-oxo-tridecanoyl-ACP:NADP+ oxidoreductase, EC 1.1.1.100
   H+ + NADPH + 12-methyl-3-oxo-tridecanoyl-ACP <-> NADP + 12-methyl-3-hydroxy-tridecanoyl-ACP  (cytosol)
   Genes: CP012938_1_4009

65. 14-methyl-3-oxo-pentadecanoyl-ACP:NADP+ oxidoreductase, EC 1.1.1.100
   H+ + NADPH + 14-methyl-3-oxo-pentadecanoyl-ACP <-> NADP + 14-methyl-3-hydroxy-pentadecanoyl-ACP  (cytosol)
   Genes: CP012938_1_4009

66. 3-Hydroxyoctodecanoyl-ACP:NADP+ oxidoreductase, EC 1.1.1.100
   H+ + NADPH + 3-Oxooctodecanoyl-ACP <-> NADP + 3-Hydroxyoctodecanoyl-ACP  (cytosol)
   Genes: CP012938_1_4009

67. acyl-[acyl-carrier-protein]:NAD+ oxidoreductase, EC 1.3.1.9
   H+ + NADH + trans-2,3-Dehydroacyl-[acyl-carrier protein] -> NAD + Acyl-[acyl-carrier protein]  (cytosol)
   Genes: CP012938_1_1616

68. Acyl-[acyl-carrier protein]:NADP+ oxidoreductase (A-specific), EC 1.3.1.10, 1.3.1.104, 1.3.1.39
   H+ + NADPH + trans-2,3-Dehydroacyl-[acyl-carrier protein] -> NADP + Acyl-[acyl-carrier protein]  (cytosol)
   Genes: CP012938_1_1616

69. (3R)-3-Hydroxypalmitoyl-[acyl-carrier protein] hydro-lyase, EC 4.2.1.59
   R-3-hydroxypalmitoyl-acyl-carrierprotein- <-> H2O + 2-Hexadecenoyl-[acyl-carrier protein]  (cytosol)
   Genes: CP012938_1_4413

70. rxn07579, EC 1.3.1.9
   H+ + NADH + (2E)-Octadecenoyl-[acp] -> NAD + Stearoyl-[acyl-carrier protein]  (cytosol)
   Genes: CP012938_1_1616

71. RXN-9548, EC 3.1.2.14
   H2O + Stearoyl-[acyl-carrier protein] -> H+ + ACP + ocdca  (cytosol)

72. 3-oxoacyl-[acyl-carrier-protein] reductase (n-C12:1), EC 1.1.1.100
   H+ + NADPH + 3-oxo-cis-dodec-5-enoyl-[acyl-carrier protein] <-> NADP + (R)-3-hydroxy-cis-dodec-5-enoyl-[acyl-carrier protein]  (cytosol)
   Genes: CP012938_1_4009

73. 3-hydroxyacyl-[acyl-carrier-protein] dehydratase (n-C12:1), EC 4.2.1.59
   (R)-3-hydroxy-cis-dodec-5-enoyl-[acyl-carrier protein] -> H2O + trans-3-cis-5-dodecenoyl-[acyl-carrier protein]  (cytosol)
   Genes: CP012938_1_4413

74. enoyl-[acyl-carrier-protein] reductase (NADH) (n-C12:1), EC 1.3.1.9
   H+ + NADH + trans-3-cis-5-dodecenoyl-[acyl-carrier protein] <-> NAD + cis-dodec-5-enoyl-[acyl-carrier protein]  (cytosol)
   Genes: CP012938_1_1616

75. enoyl-[acyl-carrier-protein] reductase (NADPH) (n-C12:1), EC 1.3.1.10, 1.3.1.104, 1.3.1.39
   H+ + NADPH + trans-3-cis-5-dodecenoyl-[acyl-carrier protein] <-> NADP + cis-dodec-5-enoyl-[acyl-carrier protein]  (cytosol)
   Genes: CP012938_1_1616

76. 3-oxoacyl-[acyl-carrier-protein] reductase (n-C14:1), EC 1.1.1.100
   H+ + NADPH + 3-oxo-cis-myristol-7-eoyl-[acyl-carrier protein] <-> NADP + (R)-3-hydroxy-cis-myristol-7-eoyl-[acyl-carrier protein]  (cytosol)
   Genes: CP012938_1_4009

77. 3-hydroxyacyl-[acyl-carrier-protein] dehydratase (n-C14:1), EC 4.2.1.59
   (R)-3-hydroxy-cis-myristol-7-eoyl-[acyl-carrier protein] -> H2O + trans-3-cis-7-myristoleoyl-[acyl-carrier protein]  (cytosol)
   Genes: CP012938_1_4413

78. enoyl-[acyl-carrier-protein] reductase (NADH) (n-C14:1), EC 1.3.1.9
   H+ + NADH + trans-3-cis-7-myristoleoyl-[acyl-carrier protein] <-> NAD + Tetradecenoyl-ACP  (cytosol)
   Genes: CP012938_1_1616

79. enoyl-[acyl-carrier-protein] reductase (NADPH) (n-C14:1), EC 1.3.1.10, 1.3.1.104, 1.3.1.39
   H+ + NADPH + trans-3-cis-7-myristoleoyl-[acyl-carrier protein] <-> NADP + Tetradecenoyl-ACP  (cytosol)
   Genes: CP012938_1_1616

80. 3-oxoacyl-[acyl-carrier-protein] reductase (n-C16:1), EC 1.1.1.100
   H+ + NADPH + 3-oxo-cis-palm-9-eoyl-[acyl-carrier protein] <-> NADP + (R)-3-hydroxy-cis-palm-9-eoyl-[acyl-carrier protein]  (cytosol)
   Genes: CP012938_1_4009

81. 3-hydroxyacyl-[acyl-carrier-protein] dehydratase (n-C16:1), EC 4.2.1.59
   (R)-3-hydroxy-cis-palm-9-eoyl-[acyl-carrier protein] -> H2O + trans-3-cis-9-palmitoleoyl-[acyl-carrier protein]  (cytosol)
   Genes: CP012938_1_4413

82. enoyl-[acyl-carrier-protein] reductase (NADH) (n-C16:1), EC 1.3.1.9
   H+ + NADH + trans-3-cis-9-palmitoleoyl-[acyl-carrier protein] <-> NAD + Hexadecenoyl-ACP  (cytosol)
   Genes: CP012938_1_1616

83. enoyl-[acyl-carrier-protein] reductase (NADPH) (n-C16:1), EC 1.3.1.10, 1.3.1.104, 1.3.1.39
   H+ + NADPH + trans-3-cis-9-palmitoleoyl-[acyl-carrier protein] <-> NADP + Hexadecenoyl-ACP  (cytosol)
   Genes: CP012938_1_1616

84. 3-oxoacyl-[acyl-carrier-protein] reductase (n-C18:0), EC 1.1.1.100
   H+ + NADPH + 3-Oxooctadecanoyl-[acyl-carrier protein] <-> NADP + R-3-Hydroxyoctadecanoyl-acyl-carrierprotein-  (cytosol)
   Genes: CP012938_1_4009

85. 3-hydroxyacyl-[acyl-carrier-protein] dehydratase (n-C18:0), EC 4.2.1.59
   R-3-Hydroxyoctadecanoyl-acyl-carrierprotein- -> H2O + trans-octadec-2-enoyl-[acyl-carrier protein]  (cytosol)
   Genes: CP012938_1_4413

86. 3-oxoacyl-[acyl-carrier-protein] reductase (n-C18:1), EC 1.1.1.100
   H+ + NADPH + 3-oxo-cis-vacc-11-enoyl-[acyl-carrier protein] <-> NADP + (R)-3-hydroxy-cis-vacc-11-enoyl-[acyl-carrier protein]  (cytosol)
   Genes: CP012938_1_4009

87. 3-hydroxyacyl-[acyl-carrier-protein] dehydratase (n-C18:1), EC 4.2.1.59
   (R)-3-hydroxy-cis-vacc-11-enoyl-[acyl-carrier protein] -> H2O + trans-3-cis-11-vacceoyl-[acyl-carrier protein]  (cytosol)
   Genes: CP012938_1_4413

88. enoyl-[acyl-carrier-protein] reductase (NADH) (n-C18:1), EC 1.3.1.9
   H+ + NADH + trans-3-cis-11-vacceoyl-[acyl-carrier protein] <-> NAD + Octadecenoyl-ACP  (cytosol)
   Genes: CP012938_1_1616

89. enoyl-[acyl-carrier-protein] reductase (NADPH) (n-C18:1), EC 1.3.1.10, 1.3.1.104, 1.3.1.39
   H+ + NADPH + trans-3-cis-11-vacceoyl-[acyl-carrier protein] <-> NADP + Octadecenoyl-ACP  (cytosol)
   Genes: CP012938_1_1616

90. fatty-acyl-ACP hydrolase, EC 3.1.2.14
   H2O + Octadecanoyl-ACP -> H+ + ACP + ocdca  (cytosol)

Genes: CP012938_1_1104, CP012938_1_3938, CP012938_1_156, CP012938_1_157, CP012938_1_1616, CP012938_1_2779, CP012938_1_3602, CP012938_1_3805, CP012938_1_4413, CP012938_1_4009, CP012938_1_3429, CP012938_1_3885, CP012938_1_4008, CP012938_1_536, CP012938_1_2614, CP012938_1_521

Subsystem: even iso-branched-chain fatty acid biosynthesis